One subsystem of P. pastoris model iMT1026 v3 (27410/group-assignment-2021-group-8-malonic-acid-in-k-phaffii), a genome-scale metabolic model of Komagataella phaffii GS115: 171 reactions and 60 genes.

1. 2-hydroxybutyrate cotransport with proton
   H+ [extracellular space] + 2-Hydroxybutyrate [extracellular space] ⇌ H+ [cytosol] + 2-Hydroxybutyrate [cytosol]

2. 8-Amino-7-oxononanoate reversible transport via proton symport
   H+ [extracellular space] + 8-Amino-7-oxononanoate [extracellular space] ⇌ H+ [cytosol] + 8-Amino-7-oxononanoate [cytosol]

3. D-arabinose reversible transport
   D-Arabinose [extracellular space] ⇌ D-Arabinose [cytosol]

4. 7,8-Diaminononanoate reversible transport via proton symport
   H+ [extracellular space] + 7,8-Diaminononanoate [extracellular space] ⇌ H+ [cytosol] + 7,8-Diaminononanoate [cytosol]

5. potassium transport in via proton symport
   H+ [extracellular space] + potassium [extracellular space] ⇌ H+ [cytosol] + potassium [cytosol]

6. melibiose transport in via symport
   H+ [extracellular space] + Melibiose [extracellular space] → H+ [cytosol] + Melibiose [cytosol]

7. sucrose transport in via proton symport
   H+ [extracellular space] + Sucrose [extracellular space] → H+ [cytosol] + Sucrose [cytosol]

8. 2-methylbutyl transport (extracellular)
   2-methylbutyl acetate [cytosol] → 2-methylbutyl acetate [extracellular space]

9. Acetyl-CoA:alcohol O-acetyltransferase
   ethylacetate [cytosol] → ethylacetate [extracellular space]

10. Isoamyl acetate transport
   Isoamyl acetate [cytosol] → Isoamyl acetate [extracellular space]

11. isobutyl acetate transport
   isobutyl acetate [cytosol] → isobutyl acetate [extracellular space]

12. Phenethyl acetate transport
   Phenethyl acetate [cytosol] → Phenethyl acetate [extracellular space]

13. Taurine transport
   Taurine [cytosol] ⇌ Taurine [extracellular space]

14. 5-Aminolevulinate transport in via proton symport
   H+ [extracellular space] + 5-Aminolevulinate [extracellular space] → H+ [cytosol] + 5-Aminolevulinate [cytosol]

15. 4-aminobutyrate reversible transport in via proton symport
   H+ [extracellular space] + 4-Aminobutanoate [extracellular space] ⇌ H+ [cytosol] + 4-Aminobutanoate [cytosol]
   Genes: PAS_chr2-1_0129 or PAS_chr3_0511

16. citrate reversible transport via symport
   H+ [extracellular space] + Citrate [extracellular space] ⇌ H+ [cytosol] + Citrate [cytosol]

17. Octadecynoate (n-C18:2) transport in via uniport
   octadecadienoate [extracellular space] → octadecadienoate [cytosol]

18. PAP reversible uniport
   Adenosine 3',5'-bisphosphate [extracellular space] ⇌ Adenosine 3',5'-bisphosphate [cytosol]

19. D-alanine reversible transport via proton symport
   H+ [extracellular space] + D-Alanine [extracellular space] ⇌ H+ [cytosol] + D-Alanine [cytosol]

20. episterol reversible transport
   episterol [extracellular space] ⇌ episterol [cytosol]
   Genes: PAS_chr2-1_0280

21. D-phenylalanine reversible transport via proton symport
   H+ [extracellular space] + D-Phenylalanine [extracellular space] ⇌ H+ [cytosol] + D-Phenylalanine [cytosol]

22. acetaldehyde reversible transport
   Acetaldehyde [extracellular space] ⇌ Acetaldehyde [cytosol]

23. acetate reversible transport via proton symport
   H+ [extracellular space] + Acetate [extracellular space] → H+ [cytosol] + Acetate [cytosol]
   Genes: PAS_chr3_0606 Closed in the default model.

24. acetate transporter
   Acetate [extracellular space] ⇌ Acetate [cytosol]
   Genes: PAS_chr1-1_0418

25. adenine transport in via proton symport
   H+ [extracellular space] + Adenine [extracellular space] → H+ [cytosol] + Adenine [cytosol]
   Genes: PAS_chr1-3_0153 or PAS_chr4_0514

26. adenosine transport in via proton symport
   H+ [extracellular space] + Adenosine [extracellular space] → H+ [cytosol] + Adenosine [cytosol]
   Genes: PAS_chr2-1_0257

27. L-alanine reversible transport via proton symport
   H+ [extracellular space] + L-Alanine [extracellular space] ⇌ H+ [cytosol] + L-Alanine [cytosol]
   Genes: PAS_chr4_0287 or PAS_chr1-4_0479 or PAS_chr2-1_0129 or PAS_chr1-1_0030 or PAS_chr2-1_0649

28. allantoate irreversible uniport
   Allantoate [extracellular space] → Allantoate [cytosol]
   Genes: PAS_chr1-1_0287

29. S-adenosyl-L-methionine transport in via proton symport
   H+ [extracellular space] + S-Adenosyl-L-methionine [extracellular space] → H+ [cytosol] + S-Adenosyl-L-methionine [cytosol]
   Genes: PAS_chr1-1_0203

30. L-arabinoase extracellular transport
   L-Arabinose [extracellular space] ⇌ L-Arabinose [cytosol]

31. L-arganine reversible transport via proton symport
   H+ [extracellular space] + L-Arginine [extracellular space] ⇌ H+ [cytosol] + L-Arginine [cytosol]
   Genes: PAS_chr1-4_0601 or PAS_chr1-1_0030

32. L-asparagine reversible transport via proton symport
   L-Asparagine [extracellular space] + H+ [extracellular space] ⇌ H+ [cytosol] + L-Asparagine [cytosol]
   Genes: PAS_chr4_0287 or PAS_chr1-4_0479 or PAS_chr1-1_0203 or PAS_chr1-1_0030

33. L-aspartate reversible transport via proton symport
   L-Aspartate [extracellular space] + H+ [extracellular space] ⇌ H+ [cytosol] + L-Aspartate [cytosol]
   Genes: PAS_chr4_0287 or PAS_chr1-4_0601 or PAS_chr1-1_0030 or PAS_chr2-1_0649

34. ATPase, cytosolic, EC 3.6.3.6
   H2O [cytosol] + ATP [cytosol] → Phosphate [cytosol] + ADP [cytosol] + H+ [extracellular space]
   Genes: PAS_chr1-1_0002

35. Biotin uptake
   H+ [extracellular space] + Biotin [extracellular space] → H+ [cytosol] + Biotin [cytosol]
   Genes: PAS_c034_0024

36. choline transport via proton symport
   H+ [extracellular space] + Choline [extracellular space] → H+ [cytosol] + Choline [cytosol]
   Genes: PAS_chr3_0511

37. L-carnitine reversible transport
   Carnitine [extracellular space] ⇌ Carnitine [cytosol]
   Genes: PAS_chr2-1_0049

38. cytosine transport in via proton symport
   H+ [extracellular space] + Cytosine [extracellular space] → H+ [cytosol] + Cytosine [cytosol]
   Genes: PAS_chr1-3_0153 or PAS_chr4_0514

39. L-cysteine reversible transport via proton symport
   H+ [extracellular space] + L-Cysteine [extracellular space] ⇌ H+ [cytosol] + L-Cysteine [cytosol]
   Genes: PAS_chr1-4_0479 or PAS_chr1-1_0203 or PAS_chr1-1_0030

40. cytidine transport in via proton symport
   H+ [extracellular space] + Cytidine [extracellular space] → H+ [cytosol] + Cytidine [cytosol]
   Genes: PAS_chr2-1_0257

41. deoxyadenosine transport in via proton symport
   H+ [extracellular space] + Deoxyadenosine [extracellular space] → H+ [cytosol] + Deoxyadenosine [cytosol]

42. deoxycytidine transport in via proton symport
   H+ [extracellular space] + Deoxycytidine [extracellular space] → H+ [cytosol] + Deoxycytidine [cytosol]

43. deoxyguanosine transport in via proton symport
   H+ [extracellular space] + Deoxyguanosine [extracellular space] → H+ [cytosol] + Deoxyguanosine [cytosol]

44. deoxyinosine transport in via proton symport
   H+ [extracellular space] + Deoxyinosine [extracellular space] → H+ [cytosol] + Deoxyinosine [cytosol]

45. dTTP reversible uniport
   dTTP [extracellular space] ⇌ dTTP [cytosol]

46. deoxyuridine transport in via proton symport
   H+ [extracellular space] + Deoxyuridine [extracellular space] → H+ [cytosol] + Deoxyuridine [cytosol]

47. ergosterol reversible transport
   Ergosterol [extracellular space] ⇌ Ergosterol [cytosol]
   Genes: PAS_chr2-1_0280

48. ethanolamine transport via diffusion (extracellular)
   Ethanolamine [extracellular space] ⇌ Ethanolamine [cytosol]

49. D-fructose transport in via proton symport
   H+ [extracellular space] + D-Fructose [extracellular space] → H+ [cytosol] + D-Fructose [cytosol]
   Genes: PAS_chr1-4_0570

50. fumarate reversible transport via symport
   H+ [extracellular space] + Fumarate [extracellular space] ⇌ H+ [cytosol] + Fumarate [cytosol]

51. glycero-3-phosphocholine transport (extracellular to cytosol)
   sn-glycero-3-Phosphocholine [extracellular space] ⇌ sn-glycero-3-Phosphocholine [cytosol]
   Genes: PAS_chr3_0141

52. D-galactose transport in via proton symport
   H+ [extracellular space] + D-Galactose [extracellular space] → H+ [cytosol] + D-Galactose [cytosol]
   Genes: PAS_chr1-4_0570 or PAS_chr1-1_0028

53. D-glucosamine 6-phosphate reversible uniport
   D-Glucosamine 6-phosphate [extracellular space] ⇌ D-Glucosamine 6-phosphate [cytosol]

54. Glycoaldehydye reversible transport
   Glycolaldehyde [extracellular space] ⇌ Glycolaldehyde [cytosol]

55. glucose transport (uniport)
   D-Glucose [extracellular space] → D-Glucose [cytosol]
   Genes: PAS_chr1-4_0570 or PAS_chr1-1_0028

56. L-glutamine reversible transport via proton symport
   H+ [extracellular space] + L-Glutamine [extracellular space] ⇌ H+ [cytosol] + L-Glutamine [cytosol]
   Genes: PAS_chr4_0287 or PAS_chr1-4_0479 or PAS_chr1-1_0203 or PAS_chr1-1_0030

57. L-glutamate transport via proton symport, reversible
   H+ [extracellular space] + L-Glutamate [extracellular space] ⇌ H+ [cytosol] + L-Glutamate [cytosol]
   Genes: PAS_chr4_0287 or PAS_chr1-4_0479 or PAS_chr1-4_0601 or PAS_chr1-1_0030 or PAS_chr1-1_0028

58. glycine reversible transport via proton symport
   H+ [extracellular space] + Glycine [extracellular space] ⇌ H+ [cytosol] + Glycine [cytosol]
   Genes: PAS_chr4_0287 or PAS_chr1-4_0479 or PAS_chr2-1_0129 or PAS_chr1-1_0030 or PAS_chr2-1_0659

59. guanosine transport in via proton symport
   H+ [extracellular space] + Guanosine [extracellular space] → H+ [cytosol] + Guanosine [cytosol]

60. oxidized glutathione irreversible uniport
   Oxidized glutathione [extracellular space] → Oxidized glutathione [cytosol]

61. glutathione transport
   Reduced glutathione [extracellular space] → Reduced glutathione [cytosol]
   Genes: PAS_chr4_0005

62. guanine reversible transport via proton symport
   H+ [extracellular space] + Guanine [extracellular space] ⇌ H+ [cytosol] + Guanine [cytosol]
   Genes: PAS_chr1-3_0153 or PAS_chr4_0514

63. Hexadecanoate (n-C16:0) transport in via uniport
   Hexadecanoate [extracellular space] ⇌ Hexadecanoate [cytosol]

64. hexadecenoate (n-C16:1) transport in via uniport
   Hexadecenoate [extracellular space] ⇌ Hexadecenoate [cytosol]

65. L-histidine reversible transport via proton symport
   H+ [extracellular space] + L-Histidine [extracellular space] ⇌ H+ [cytosol] + L-Histidine [cytosol]
   Genes: PAS_chr1-4_0479 or PAS_chr1-1_0203 or PAS_chr1-1_0030

66. hypoxanthine reversible transport via proton symport
   H+ [extracellular space] + Hypoxanthine [extracellular space] ⇌ H+ [cytosol] + Hypoxanthine [cytosol]

67. Indoleacetaldehyde transport (extracellular)
   Indole-3-acetaldehyde [cytosol] ⇌ Indole-3-acetaldehyde [extracellular space]

68. L-isoleucine reversible transport via proton symport
   H+ [extracellular space] + L-Isoleucine [extracellular space] ⇌ H+ [cytosol] + L-Isoleucine [cytosol]
   Genes: PAS_chr1-4_0479 or PAS_chr1-1_0030

69. inosine transport in via proton symport
   H+ [extracellular space] + Inosine [extracellular space] → H+ [cytosol] + Inosine [cytosol]

70. inositol transport in via proton symport
   H+ [extracellular space] + myo-Inositol [extracellular space] → H+ [cytosol] + myo-Inositol [cytosol]
   Genes: PAS_chr2-1_0489

71. L-leucine reversible transport via proton symport
   H+ [extracellular space] + L-Leucine [extracellular space] ⇌ H+ [cytosol] + L-Leucine [cytosol]
   Genes: PAS_chr1-4_0479 or PAS_chr1-1_0203 or PAS_chr1-1_0030

72. L-lactate reversible transport via proton symport
   H+ [extracellular space] + L-Lactate [extracellular space] → H+ [cytosol] + L-Lactate [cytosol]
   Genes: PAS_chr3_0440 Closed in the default model.

73. (S)-Lactate permease
   L-Lactate [extracellular space] ⇌ L-Lactate [cytosol]
   Genes: PAS_chr3_0440

74. L-lysine reversible transport via proton symport
   H+ [extracellular space] + L-Lysine [extracellular space] ⇌ H+ [cytosol] + L-Lysine [cytosol]
   Genes: PAS_chr1-1_0030 or PAS_chr1-1_0341

75. L-malate reversible transport via proton symport
   H+ [extracellular space] + L-Malate [extracellular space] ⇌ H+ [cytosol] + L-Malate [cytosol]

76. alpha-ketoglutarate/malate transporter
   2-Oxoglutarate [cytosol] + L-Malate [extracellular space] ⇌ L-Malate [cytosol] + 2-Oxoglutarate [extracellular space]

77. 2-oxoglutarate reversible transport via symport
   H+ [extracellular space] + 2-Oxoglutarate [extracellular space] ⇌ H+ [cytosol] + 2-Oxoglutarate [cytosol]

78. maltose transport in via proton symport
   H+ [extracellular space] + Maltose [extracellular space] → H+ [cytosol] + Maltose [cytosol]
   Genes: PAS_chr4_0011

79. D-mannose transport in via proton symport
   H+ [extracellular space] + D-Mannose [extracellular space] → H+ [cytosol] + D-Mannose [cytosol]
   Genes: PAS_chr1-4_0570

80. L-methionine reversible transport via proton symport
   H+ [extracellular space] + L-Methionine [extracellular space] ⇌ H+ [cytosol] + L-Methionine [cytosol]
   Genes: PAS_chr2-1_0351 or PAS_chr1-1_0221 or PAS_chr1-4_0479 or PAS_chr1-1_0203 or PAS_chr1-1_0030 or PAS_chr3_0018 or PAS_chr4_0111

81. S-methylmethionine permease
   H+ [extracellular space] + S-Methyl-L-methionine [extracellular space] → H+ [cytosol] + S-Methyl-L-methionine [cytosol]
   Genes: PAS_chr1-1_0203

82. sodium proton antiporter (H:NA is 1:1)
   H+ [extracellular space] + Sodium [cytosol] ⇌ H+ [cytosol] + Sodium [extracellular space]
   Genes: PAS_chr3_0409

83. nmntp
   H+ [extracellular space] + Nicotinamide D-ribonucleotide [extracellular space] → H+ [cytosol] + Nicotinamide D-ribonucleotide [cytosol]

84. Octadecanoate (n-C18:0) transport in via uniport
   octadecanoate [extracellular space] ⇌ octadecanoate [cytosol]

85. orntithine reversible transport in via proton symport
   H+ [extracellular space] + Ornithine [extracellular space] ⇌ H+ [cytosol] + Ornithine [cytosol]
   Genes: PAS_chr1-1_0030 or PAS_chr1-4_0601

86. L-phenylalanine reversible transport via proton symport
   H+ [extracellular space] + L-Phenylalanine [extracellular space] ⇌ H+ [cytosol] + L-Phenylalanine [cytosol]
   Genes: PAS_chr1-4_0479 or PAS_chr1-1_0030

87. Pantothenate reversible transport via proton symport
   H+ [extracellular space] + (R)-Pantothenate [extracellular space] ⇌ H+ [cytosol] + (R)-Pantothenate [cytosol]
   Genes: PAS_c034_0024

88. L-proline reversible transport via proton symport
   H+ [extracellular space] + L-Proline [extracellular space] ⇌ H+ [cytosol] + L-Proline [cytosol]
   Genes: PAS_chr2-1_0129 or PAS_chr1-1_0030 or PAS_chr2-1_0659

89. riboflavin transport in via proton symport
   Riboflavin [extracellular space] + H+ [extracellular space] → H+ [cytosol] + Riboflavin [cytosol]

90. L-sorbitol transport via passive diffusion
   L-Sorbitol [extracellular space] ⇌ L-Sorbitol [cytosol]

91. L-serine reversible transport via proton symport
   H+ [extracellular space] + L-Serine [extracellular space] ⇌ H+ [cytosol] + L-Serine [cytosol]
   Genes: PAS_chr4_0287 or PAS_chr1-4_0479 or PAS_chr1-1_0203 or PAS_chr1-4_0601 or PAS_chr1-1_0030

92. L-sorbose reversible transport
   L-Sorbose [extracellular space] ⇌ L-Sorbose [cytosol]

93. succinate transport via proton symport
   H+ [extracellular space] + Succinate [extracellular space] ⇌ H+ [cytosol] + Succinate [cytosol]

94. thymidine transport in via proton symport
   H+ [extracellular space] + Thymidine [extracellular space] → H+ [cytosol] + Thymidine [cytosol]

95. Thiamine transport in via proton symport
   H+ [extracellular space] + Thiamine [extracellular space] → H+ [cytosol] + Thiamine [cytosol]
   Genes: PAS_chr3_0649

96. L-threonine reversible transport via proton symport
   H+ [extracellular space] + L-Threonine [extracellular space] ⇌ H+ [cytosol] + L-Threonine [cytosol]
   Genes: PAS_chr1-4_0479 or PAS_chr1-1_0203 or PAS_chr1-1_0030

97. thymine reversible transport via proton antiport
   H+ [extracellular space] + Thymine [cytosol] ⇌ H+ [cytosol] + Thymine [extracellular space]

98. trehalose transport in via proton symporter
   Trehalose [extracellular space] + H+ [extracellular space] → H+ [cytosol] + Trehalose [cytosol]

99. L-tryptophan reversible transport via proton symport
   H+ [extracellular space] + L-Tryptophan [extracellular space] ⇌ H+ [cytosol] + L-Tryptophan [cytosol]
   Genes: PAS_chr1-4_0479 or PAS_chr1-1_0030

100. L-tyrosine reversible transport via proton symport
   H+ [extracellular space] + L-Tyrosine [extracellular space] ⇌ H+ [cytosol] + L-Tyrosine [cytosol]
   Genes: PAS_chr1-4_0479 or PAS_chr1-1_0030

101. uracil transport in via proton symport
   H+ [extracellular space] + Uracil [extracellular space] → H+ [cytosol] + Uracil [cytosol]
   Genes: PAS_chr3_0022

102. uridine transport in via proton symport
   H+ [extracellular space] + Uridine [extracellular space] → H+ [cytosol] + Uridine [cytosol]
   Genes: PAS_chr2-1_0257 or PAS_chr3_0022

103. L-valine reversible transport via proton symport
   H+ [extracellular space] + L-Valine [extracellular space] ⇌ H+ [cytosol] + L-Valine [cytosol]
   Genes: PAS_chr1-4_0479 or PAS_chr1-1_0030

104. xanthine reversible transport
   Xanthine [extracellular space] ⇌ Xanthine [cytosol]

105. xanthosine transport in via proton symport
   H+ [extracellular space] + Xanthosine [extracellular space] → H+ [cytosol] + Xanthosine [cytosol]

106. D-xylose reversible transport
   D-Xylose [extracellular space] ⇌ D-Xylose [cytosol]

107. Xylitol transport via passive diffusion
   Xylitol [extracellular space] ⇌ Xylitol [cytosol]

108. zymosterol reversible transport
   zymosterol [extracellular space] ⇌ zymosterol [cytosol]
   Genes: PAS_chr2-1_0280

109. 2-Methylbutanal transport (extracellular)
   2-Methylbutanal [cytosol] ⇌ 2-Methylbutanal [extracellular space]

110. 2-methyl-1-butanol transport (extracellular)
   2-methyl-1-butanol [cytosol] ⇌ 2-methyl-1-butanol [extracellular space]

111. 2-methylpropanal transport (extracellular)
   2-methylpropanal [cytosol] ⇌ 2-methylpropanal [extracellular space]

112. 2-phenylethanol reversible transport
   2-Phenylethanol [extracellular space] ⇌ 2-Phenylethanol [cytosol]

113. 2-Isopropylmalate transport, diffusion
   3-Carboxy-3-hydroxy-4-methylpentanoate [cytosol] ⇌ 3-Carboxy-3-hydroxy-4-methylpentanoate [extracellular space]

114. 3-methylbutanal transport (extracellular)
   3-Methylbutanal [cytosol] ⇌ 3-Methylbutanal [extracellular space]

115. 3mop reversible trasport
   (S)-3-Methyl-2-oxopentanoate [extracellular space] ⇌ (S)-3-Methyl-2-oxopentanoate [cytosol]

116. 4-Aminobenzoate mitochondrial transport via diffusion
   4-Aminobenzoate [cytosol] ⇌ 4-Aminobenzoate [extracellular space]

117. (R,R)-butanediol transport
   BDOH [cytosol] ⇌ BDOH [extracellular space]

118. fecosterol reversible transport
   fecosterol [extracellular space] ⇌ fecosterol [cytosol]
   Genes: PAS_chr2-1_0280

119. glycero-3-phospho-1-inositol transport (extracellular to cytosol)
   sn-Glycero-3-phospho-1-inositol [extracellular space] ⇌ sn-Glycero-3-phospho-1-inositol [cytosol]
   Genes: PAS_chr3_0141

120. glyoxylate transport
   Glyoxylate [cytosol] ⇌ Glyoxylate [extracellular space]

121. isoamyl alcohol transport (extracellular)
   Isoamyl alcohol [cytosol] ⇌ Isoamyl alcohol [extracellular space]

122. isobutyl alcohol transport (extracellular)
   Isobutyl alcohol [cytosol] ⇌ Isobutyl alcohol [extracellular space]

123. Tryptophol transport (extracellular
   Indole-3-ethanol [cytosol] ⇌ Indole-3-ethanol [extracellular space]

124. lanosterol reversible transport
   Lanosterol [extracellular space] ⇌ Lanosterol [cytosol]
   Genes: PAS_chr2-1_0280

125. Nicotinic acid transport
   Nicotinate [extracellular space] ⇌ Nicotinate [cytosol]
   Genes: PAS_chr1-1_0354

126. NADP transporter
   NADP [cytosol] ⇌ NADP [extracellular space]

127. N,N-bisformyl-dityrosine transport (extracellular)
   N,N-bisformyl-dityrosine [cytosol] → N,N-bisformyl-dityrosine [extracellular space]
   Genes: PAS_chr2-2_0065

128. ammonia transport (efflux, cytosol to extracellular)
   Ammonium [cytosol] → Ammonium [extracellular space]
   Genes: PAS_chr1-1_0158

129. Oxaloacetate transport, EC 5.3.2.2
   Oxaloacetate [cytosol] ⇌ Oxaloacetate [extracellular space]

130. Phenylacetaldehyde transport (extracellular)
   Phenylacetaldehyde [cytosol] ⇌ Phenylacetaldehyde [extracellular space]

131. sulfite transport (efflux, cytosol to extracellular)
   Sulfite [cytosol] → Sulfite [extracellular space]
   Genes: PAS_chr2-2_0276

132. spermine transport via proton antiport irreversible
   H+ [cytosol] + Spermine [extracellular space] → H+ [extracellular space] + Spermine [cytosol]
   Genes: PAS_chr1-4_0194 or PAS_chr4_0836 or PAS_chr1-4_0090

133. fatty acid transport
   tetradecanoate [extracellular space] ⇌ tetradecanoate [cytosol]

134. sulfur diffusion
   Sulfur [extracellular space] → Sulfur [cytosol]

135. Nitrate permease
   Nitrate [extracellular space] → Nitrate [cytosol]

136. acp permease
   acyl carrier protein [extracellular space] → acyl carrier protein [cytosol]

137. chitin permease
   Chitin (monomer) [extracellular space] ⇌ Chitin (monomer) [cytosol]

138. Chitosan permease
   Chitosan [extracellular space] ⇌ Chitosan [cytosol]

139. (R)-Lactate permease
   D-Lactate [extracellular space] ⇌ D-Lactate [cytosol]
   Genes: PAS_chr3_0440

140. Growth
   Biomass [cytosol] → Biomass [extracellular space]

141. D-mannitol transport via passive diffusion
   D-Mannitol [extracellular space] ⇌ D-Mannitol [cytosol]

142. Methanol extracellular transport
   Methanol [cytosol] ⇌ Methanol [extracellular space]

143. L-arabinitol transport via passive diffusion
   L-Arabinitol [extracellular space] ⇌ L-Arabinitol [cytosol]

144. allantoin irreversible uniport
   Allantoin [extracellular space] → Allantoin [cytosol]
   Genes: PAS_chr1-1_0287 or PAS_chr1-1_0354 or PAS_chr3_0022

145. CO2 transporter via diffusion
   CO2 [extracellular space] ⇌ CO2 [cytosol]

146. D-lactate transport via proton symport
   H+ [extracellular space] + D-Lactate [extracellular space] → H+ [cytosol] + D-Lactate [cytosol]
   Genes: PAS_chr3_0440 Closed in the default model.

147. ethanol reversible transport
   Ethanol [extracellular space] ⇌ Ethanol [cytosol]

148. iron (II) transport
   Fe2+ [extracellular space] → Fe2+ [cytosol]
   Genes: PAS_chr4_0008 or PAS_chr2-2_0009

149. formate transport via diffusion
   Formate [extracellular space] ⇌ Formate [cytosol]

150. H2O transport via diffusion
   H2O [extracellular space] ⇌ H2O [cytosol]
   Genes: PAS_chr3_0763

151. ammonia reversible transport
   Ammonium [extracellular space] ⇌ Ammonium [cytosol]
   Genes: PAS_chr1-4_0394 or PAS_chr2-2_0391

152. o2 transport (diffusion)
   Oxygen [extracellular space] ⇌ Oxygen [cytosol]

153. Octadecenoate (n-C18:1) transport in via uniport
   octadecenoate [extracellular space] ⇌ octadecenoate [cytosol]

154. phosphate reversible transport via symport
   Phosphate [extracellular space] + H+ [extracellular space] ⇌ H+ [cytosol] + Phosphate [cytosol]
   Genes: PAS_chr3_0495 or PAS_chr4_0337 or PAS_chr2-1_0235

155. D-sorbitol transport via passive diffusion
   D-Sorbitol [extracellular space] ⇌ D-Sorbitol [cytosol]

156. sulfate irreversible uniport
   Sulfate [extracellular space] → Sulfate [cytosol]
   Genes: PAS_chr1-1_0266 or PAS_chr3_0489

157. H+ diffusion
   H+ [cytosol] → H+ [extracellular space]

158. D-arabinitol transport via passive diffusion
   D-Arabitol [cytosol] ⇌ D-Arabitol [extracellular space]

159. FAB transport
   fab [cytosol] → fab [extracellular space]

160. ROL transport
   rol [cytosol] → rol [extracellular space] Closed in the default model.

161. L-rhamnose transport
   L-rhamnose [extracellular space] ⇌ L-rhamnose [cytosol]

162. pyruvate transport in via proton symport
   H+ [extracellular space] + Pyruvate [extracellular space] → H+ [cytosol] + Pyruvate [cytosol]
   Genes: PAS_chr3_0440 Closed in the default model.

163. Pyruvate exchange, diffusion
   Pyruvate [cytosol] → Pyruvate [extracellular space]
   Genes: PAS_chr3_0440

164. urea reversible transport via proton symport (2 H+)
   2 H+ [extracellular space] + Urea [extracellular space] ⇌ 2 H+ [cytosol] + Urea [cytosol]
   Genes: PAS_chr2-1_0055

165. Urea transport via facilitate diffusion
   Urea [cytosol] → Urea [extracellular space]
   Genes: PAS_chr2-1_0055 or PAS_chr3_0024 or PAS_chr3_0282 or PAS_chr4_0439 Closed in the default model.

166. glycerol transport via symport
   H+ [extracellular space] + Glycerol [extracellular space] → H+ [cytosol] + Glycerol [cytosol]
   Genes: PAS_chr1-1_0069 Closed in the default model.

167. glycerol transport via channel
   Glycerol [cytosol] ⇌ Glycerol [extracellular space]
   Genes: PAS_chr3_1099 or PAS_chr4_0269 or PAS_chr4_0784

168. putrescine transport in via proton antiport, irreversible
   H+ [cytosol] + Putrescine [extracellular space] → H+ [extracellular space] + Putrescine [cytosol]
   Genes: PAS_chr1-4_0194 or PAS_chr4_0836

169. putrescine excretion (cytosol to extracellular)
   Putrescine [cytosol] → Putrescine [extracellular space]
   Genes: PAS_chr2-2_0101 Closed in the default model.

170. spermidine transport in via proton antiport
   H+ [cytosol] + Spermidine [extracellular space] → H+ [extracellular space] + Spermidine [cytosol]
   Genes: PAS_chr1-4_0194 or PAS_chr4_0836

171. spermidine excretion (cytosol to extracellular)
   Spermidine [cytosol] → Spermidine [extracellular space]
   Genes: PAS_chr2-2_0101 Closed in the default model.

Genes: PAS_chr2-1_0129, PAS_chr3_0511, PAS_chr2-1_0280, PAS_chr3_0606, PAS_chr1-3_0153, PAS_chr4_0514, PAS_chr2-1_0257, PAS_chr4_0287, PAS_chr1-4_0479, PAS_chr1-1_0030, PAS_chr2-1_0649, PAS_chr1-1_0287, PAS_chr1-1_0203, PAS_chr1-4_0601, PAS_chr1-1_0002, PAS_c034_0024, PAS_chr2-1_0049, PAS_chr1-4_0570, PAS_chr3_0141, PAS_chr1-1_0028, PAS_chr2-1_0659, PAS_chr4_0005, PAS_chr2-1_0489, PAS_chr3_0440, PAS_chr1-1_0341, PAS_chr4_0011, PAS_chr2-1_0351, PAS_chr1-1_0221, PAS_chr3_0018, PAS_chr4_0111, PAS_chr3_0409, PAS_chr3_0649, PAS_chr3_0022, PAS_chr2-1_0055, PAS_chr1-1_0069, PAS_chr1-1_0354, PAS_chr2-2_0065, PAS_chr1-1_0158, PAS_chr1-4_0194, PAS_chr4_0836, PAS_chr2-2_0101, PAS_chr2-2_0276, PAS_chr1-4_0090, PAS_chr3_0024, PAS_chr3_0282, PAS_chr4_0439, PAS_chr4_0008, PAS_chr2-2_0009, PAS_chr3_1099, PAS_chr4_0269, PAS_chr4_0784, PAS_chr3_0763, PAS_chr1-4_0394, PAS_chr2-2_0391, PAS_chr3_0495, PAS_chr4_0337, PAS_chr2-1_0235, PAS_chr1-1_0266, PAS_chr3_0489, PAS_chr1-1_0418

Subsystem: Transport, Extracellular